A KEGG organism pathway
Organism: Altererythrobacter sp. BO-6 (Prokaryotes > Bacteria > Alphaproteobacteria > Altererythrobacter)
Projected from a reference pathway through KEGG orthologs, so not all of it need apply to this organism.

Reaction sequence 1 (genes listed for only part of it):
(1) Malonyl-[acyl-carrier protein] => Malonyl-[acp] methyl ester. Reaction R09543. No gene is listed for this step.
(2) Malonyl-[acp] methyl ester => 3-Ketoglutaryl-[acp] methyl ester. Malonyl-[acp] methyl ester + Malonyl-[acyl-carrier protein] <=> 3-Ketoglutaryl-[acp] methyl ester + CO2 + Acyl-carrier protein (R10115, EC 2.3.1.179, 2.3.1.41). Catalysed by 3-oxoacyl-[acyl-carrier-protein] synthase I: G6N82_00515; 3-oxoacyl-[acyl-carrier-protein] synthase II: fabF (G6N82_02735).
(3) 3-Ketoglutaryl-[acp] methyl ester => 3-Hydroxyglutaryl-[acp] methyl ester. 3-Ketoglutaryl-[acp] methyl ester + NADPH + H+ <=> 3-Hydroxyglutaryl-[acp] methyl ester + NADP+ (R10116, EC 1.1.1.100). Catalysed by 3-oxoacyl-[acyl-carrier protein] reductase: G6N82_13740, fabG (G6N82_00025), G6N82_00165, G6N82_04450.
(4) 3-Hydroxyglutaryl-[acp] methyl ester => Enoylglutaryl-[acp] methyl ester. 3-Hydroxyglutaryl-[acp] methyl ester <=> Enoylglutaryl-[acp] methyl ester + H2O (R10117, EC 4.2.1.59). Catalysed by 3-hydroxyacyl-[acyl-carrier-protein] dehydratase: fabZ (G6N82_02900).
(5) Enoylglutaryl-[acp] methyl ester => Glutaryl-[acp] methyl ester. Enoylglutaryl-[acp] methyl ester + NADPH + H+ <=> Glutaryl-[acp] methyl ester + NADP+ (R10118, EC 1.3.1.10). Catalysed by enoyl-[acyl-carrier protein] reductase I: fabI (G6N82_09105), G6N82_00520.
(6) Glutaryl-[acp] methyl ester => 3-Ketopimeloyl-[acp] methyl ester. Glutaryl-[acp] methyl ester + Malonyl-[acyl-carrier protein] <=> 3-Ketopimeloyl-[acp] methyl ester + CO2 + Acyl-carrier protein (R10119, EC 2.3.1.179, 2.3.1.41). Catalysed by 3-oxoacyl-[acyl-carrier-protein] synthase I: G6N82_00515; 3-oxoacyl-[acyl-carrier-protein] synthase II: fabF.
(7) 3-Ketopimeloyl-[acp] methyl ester => 3-Hydroxypimeloyl-[acp] methyl ester. 3-Ketopimeloyl-[acp] methyl ester + NADPH + H+ <=> 3-Hydroxypimeloyl-[acp] methyl ester + NADP+ (R10120, EC 1.1.1.100). Catalysed by 3-oxoacyl-[acyl-carrier protein] reductase: G6N82_13740, fabG, G6N82_00165, G6N82_04450.
(8) 3-Hydroxypimeloyl-[acp] methyl ester => Enoylpimeloyl-[acp] methyl ester. 3-Hydroxypimeloyl-[acp] methyl ester <=> Enoylpimeloyl-[acp] methyl ester + H2O (R10121, EC 4.2.1.59). Catalysed by 3-hydroxyacyl-[acyl-carrier-protein] dehydratase: fabZ.
(9) Enoylpimeloyl-[acp] methyl ester => Pimeloyl-[acyl-carrier protein] methyl ester. Enoylpimeloyl-[acp] methyl ester + NADPH + H+ <=> Pimeloyl-[acyl-carrier protein] methyl ester + NADP+ (R10122, EC 1.3.1.10). Catalysed by enoyl-[acyl-carrier protein] reductase I: fabI, G6N82_00520.
(10) Pimeloyl-[acyl-carrier protein] methyl ester => Pimeloyl-[acyl-carrier protein]. Reaction R09725. No gene is listed for this step.

Further reactions:
- Pimeloyl-[acyl-carrier protein] => 8-Amino-7-oxononanoate. Pimeloyl-[acyl-carrier protein] + L-Alanine <=> 8-Amino-7-oxononanoate + Acyl-carrier protein + CO2 (R10124, EC 2.3.1.47). Catalysed by 8-amino-7-oxononanoate synthase: G6N82_09845.
- Pimeloyl-CoA => 8-Amino-7-oxononanoate. Pimeloyl-CoA + L-Alanine <=> 8-Amino-7-oxononanoate + CoA + CO2 (R03210, EC 2.3.1.47). Catalysed by 8-amino-7-oxononanoate synthase: G6N82_09845.
- Biotin => Biotinyl-5'-AMP. ATP + Biotin <=> Diphosphate + Biotinyl-5'-AMP (R01074, EC 6.3.4.15). Catalysed by BirA family transcriptional regulator, biotin operon repressor / biotin---[acetyl-CoA-carboxylase] ligase: G6N82_00640.
- Biotinyl-5'-AMP => Holo-[carboxylase]. Biotinyl-5'-AMP + Apo-[carboxylase] <=> AMP + Holo-[carboxylase] (R05145, EC 6.3.4.15). Catalysed by BirA family transcriptional regulator, biotin operon repressor / biotin---[acetyl-CoA-carboxylase] ligase: G6N82_00640.

The pathway described above: Biotin metabolism - Altererythrobacter sp. BO-6
KEGG pathway alh00780
Class: Metabolism > Metabolism of cofactors and vitamins
